A KEGG organism pathway
Organism: Streptomyces sp. WP-1 (Prokaryotes > Bacteria > Actinomycetota > Streptomyces)
Projected from a reference pathway through KEGG orthologs, so not all of it need apply to this organism.
Only part of this genome's gene assignments is listed here.

Reactions:
  D-Glucose 1-phosphate <=> D-Glucose 6-phosphate (R08639, EC 5.4.2.2). Catalysed by phosphoglucomutase: pgm (QHG49_02755).
  myo-Inositol => 2,4,6/3,5-Pentahydroxycyclohexanone. myo-Inositol + NAD+ <=> 2,4,6/3,5-Pentahydroxycyclohexanone + NADH + H+ (R01183, EC 1.1.1.18). Catalysed by myo-inositol 2-dehydrogenase / D-chiro-inositol 1-dehydrogenase: QHG49_07445.
  D-Glucose => D-Glucose 6-phosphate. ATP + D-Glucose <=> ADP + D-Glucose 6-phosphate (R00299, EC 2.7.1.2). Catalysed by glucokinase: QHG49_30880.

The pathway described above: Streptomycin biosynthesis - Streptomyces sp. WP-1
KEGG pathway strw00521
Class: Metabolism > Biosynthesis of other secondary metabolites
